Metabolic pathways - Rhodococcus sp. M8-33 (part 4 of 5)
KEGG pathway rhoq01100
Organism: Rhodococcus sp. M8-33 (Prokaryotes > Bacteria > Actinomycetota > Rhodococcus)
Genes are placed on KEGG's reference pathway by orthology. The organism may not use every step.
Only part of this genome's gene assignments is listed here.

## Further reactions
L-Homocysteine <=> L-Methionine. 5-Methyltetrahydrofolate + L-Homocysteine <=> Tetrahydrofolate + L-Methionine (R00946, EC 2.1.1.13). Catalysed by 5-methyltetrahydrofolate--homocysteine methyltransferase: metH (QWW98_03380).
L-Homocysteine <=> L-Methionine. 5-Methyltetrahydropteroyltri-L-glutamate + L-Homocysteine <=> Tetrahydropteroyltri-L-glutamate + L-Methionine (R04405, EC 2.1.1.14). Catalysed by 5-methyltetrahydropteroyltriglutamate--homocysteine methyltransferase: metE (QWW98_09535).
Cob(II)yrinate a,c diamide <=> Adenosyl cobyrinate a,c diamide. 2 ATP + 2 Cob(II)yrinate a,c diamide + [Reduced NADPH---hemoprotein reductase] <=> 2 Triphosphate + 2 Adenosyl cobyrinate a,c diamide + [Oxidized NADPH---hemoprotein reductase] (R12184, EC 2.5.1.17). Catalysed by cob(I)alamin adenosyltransferase: cobO (QWW98_10230).
Dimethylbenzimidazole <=> N1-(5-Phospho-alpha-D-ribosyl)-5,6-dimethylbenzimidazole. Nicotinate D-ribonucleotide + Dimethylbenzimidazole <=> Nicotinate + N1-(5-Phospho-alpha-D-ribosyl)-5,6-dimethylbenzimidazole + H+ (R04148, EC 2.4.2.21). Catalysed by nicotinate-nucleotide--dimethylbenzimidazole phosphoribosyltransferase: cobT (QWW98_05330).
Adenosine-GDP-cobinamide + alpha-Ribazole <=> Cobamide coenzyme. Cobamide coenzyme + GMP <=> Adenosine-GDP-cobinamide + alpha-Ribazole (R05223, EC 2.7.8.26). Catalysed by adenosylcobinamide-GDP ribazoletransferase: QWW98_05335.
trans-Cinnamate <=> cis-3-(3-Carboxyethenyl)-3,5-cyclohexadiene-1,2-diol. trans-Cinnamate + Oxygen + NADH + H+ <=> cis-3-(3-Carboxyethenyl)-3,5-cyclohexadiene-1,2-diol + NAD+ (R06783, EC 1.14.12.19). Catalysed by 3-phenylpropionate/trans-cinnamate dioxygenase ferredoxin component: QWW98_19535.
5-Carboxy-2-pentenoyl-CoA <=> (3S)-3-Hydroxyadipyl-CoA. 5-Carboxy-2-pentenoyl-CoA + H2O <=> (3S)-3-Hydroxyadipyl-CoA (R06942, EC 4.2.1.17). Catalysed by enoyl-CoA hydratase: QWW98_06285, QWW98_27970; 3-hydroxyacyl-CoA dehydrogenase / enoyl-CoA hydratase / 3-hydroxybutyryl-CoA epimerase: QWW98_19600.
(3S)-3-Hydroxyadipyl-CoA <=> 3-Oxoadipyl-CoA. (3S)-3-Hydroxyadipyl-CoA + NAD+ <=> 3-Oxoadipyl-CoA + NADH + H+ (R06941, EC 1.1.1.35). Catalysed by 3-hydroxyacyl-CoA dehydrogenase / enoyl-CoA hydratase / 3-hydroxybutyryl-CoA epimerase: QWW98_19600.
3-Oxoadipyl-CoA <=> Succinyl-CoA. Succinyl-CoA + Acetyl-CoA <=> CoA + 3-Oxoadipyl-CoA (R00829, EC 2.3.1.16). Catalysed by acetyl-CoA acyltransferase: QWW98_27875.
Glycine <=> Iminoglycine. Glycine + Oxygen <=> Iminoglycine + Hydrogen peroxide (R07463, EC 1.4.3.19). Catalysed by glycine oxidase: thiO (QWW98_09915).
(Z)-But-2-ene-1,2,3-tricarboxylate <=> (2S,3R)-3-Hydroxybutane-1,2,3-tricarboxylate. (2S,3R)-3-Hydroxybutane-1,2,3-tricarboxylate <=> (Z)-But-2-ene-1,2,3-tricarboxylate + H2O (R04425, EC 4.2.1.99). Catalysed by aconitate hydratase A / 2-methylisocitrate dehydratase: acnA.
(2S,3R)-3-Hydroxybutane-1,2,3-tricarboxylate <=> Succinate. (2S,3R)-3-Hydroxybutane-1,2,3-tricarboxylate <=> Pyruvate + Succinate (R00409, EC 4.1.3.30). Catalysed by isocitrate/methylisocitrate lyase: aceA.
4-Methyl-2-oxopentanoate + Thiamin diphosphate <=> 3-Methyl-1-hydroxybutyl-ThPP + CO2 (R07601, EC 1.2.4.4). Catalysed by 2-oxoisovalerate dehydrogenase E1 component subunit alpha: pdhA (QWW98_27865).
3-Methyl-1-hydroxybutyl-ThPP + Enzyme N6-(lipoyl)lysine <=> [Dihydrolipoyllysine-residue (2-methylpropanoyl)transferase] S-(3-methylbutanoyl)dihydrolipoyllysine + Thiamin diphosphate (R07602, EC 1.2.4.4). Catalysed by 2-oxoisovalerate dehydrogenase E1 component subunit alpha: pdhA.
3-Methylbutanoyl-CoA <=> 3-Methylcrotonyl-CoA. 3-Methylbutanoyl-CoA + FAD <=> 3-Methylcrotonyl-CoA + FADH2 (R04095, EC 1.3.8.7). Catalysed by acyl-CoA dehydrogenase: QWW98_14140.
3-Methylcrotonyl-CoA <=> 3-Methylglutaconyl-CoA. ATP + 3-Methylcrotonyl-CoA + HCO3- <=> ADP + Orthophosphate + 3-Methylglutaconyl-CoA (R04138, EC 6.4.1.4). Catalysed by 3-methylcrotonyl-CoA carboxylase beta subunit: QWW98_08125.
(S)-3-Hydroxy-3-methylglutaryl-CoA <=> Acetoacetate. (S)-3-Hydroxy-3-methylglutaryl-CoA <=> Acetyl-CoA + Acetoacetate (R01360, EC 4.1.3.4). Catalysed by hydroxymethylglutaryl-CoA lyase: QWW98_26800.
Anthraniloyl-CoA <=> 2-Methylquinolin-4-ol. Anthraniloyl-CoA + 2 Malonyl-CoA <=> 2-Methylquinolin-4-ol + 3 CO2 + 3 CoA (R12049, EC 2.3.1.-). Catalysed by acyl carrier protein: acpM (QWW98_05605).
Indoleglycerol phosphate <=> Indole. Indoleglycerol phosphate <=> Indole + D-Glyceraldehyde 3-phosphate (R02340, EC 4.2.1.20). Catalysed by tryptophan synthase alpha chain: trpA (QWW98_04580); tryptophan synthase beta chain: trpB (QWW98_04585).
Acetyl phosphate <=> Acetyl-CoA. Acetyl-CoA + Orthophosphate <=> CoA + Acetyl phosphate (R00230, EC 2.3.1.8). Catalysed by phosphate acetyltransferase: pta (QWW98_09955).
Acetate <=> Acetyl-CoA. ATP + Acetate + CoA <=> AMP + Diphosphate + Acetyl-CoA (R00235, EC 6.2.1.1). Catalysed by acetyl-CoA synthetase: QWW98_01310.
5,10-Methylenetetrahydrofolate <=> 5-Methyltetrahydrofolate. 5-Methyltetrahydrofolate + NAD+ <=> 5,10-Methylenetetrahydrofolate + NADH + H+ (R07168, EC 1.5.1.54). Catalysed by methylenetetrahydrofolate reductase (NADH): metF (QWW98_05155).
2-Oxo-3-hydroxy-4-phosphobutanoate <=> O-Phospho-4-hydroxy-L-threonine. O-Phospho-4-hydroxy-L-threonine + 2-Oxoglutarate <=> 2-Oxo-3-hydroxy-4-phosphobutanoate + L-Glutamate (R05085, EC 2.6.1.52). Catalysed by phosphoserine aminotransferase: serC.
Pyridoxine phosphate <=> Pyridoxal phosphate. Pyridoxine phosphate + Oxygen <=> Hydrogen peroxide + Pyridoxal phosphate (R00278, EC 1.4.3.5). Catalysed by pyridoxamine 5'-phosphate oxidase: pdxH (QWW98_23755).
Adenosine <=> Inosine. Adenosine + H2O <=> Inosine + Ammonia (R01560, EC 3.5.4.4). Catalysed by purine-nucleoside/S-methyl-5'-thioadenosine phosphorylase / adenosine deaminase: pgeF.
Inosine <=> Hypoxanthine. Inosine + Orthophosphate <=> Hypoxanthine + alpha-D-Ribose 1-phosphate (R01863, EC 2.4.2.1). Catalysed by purine-nucleoside/S-methyl-5'-thioadenosine phosphorylase / adenosine deaminase: pgeF.
Hypoxanthine <=> Xanthine. Hypoxanthine + NAD+ + H2O <=> Xanthine + NADH + H+ (R01768, EC 1.17.1.4). Catalysed by xanthine dehydrogenase YagR molybdenum-binding subunit: QWW98_06355.
Thiamin monophosphate <=> Thiamine. Thiamin monophosphate + H2O <=> Thiamine + Orthophosphate (R02135, EC 3.1.3.100). Catalysed by ribosome biogenesis GTPase / thiamine phosphate phosphatase: rsgA (QWW98_06875).
2-trans,6-trans-Farnesal <=> Farnesoic acid. 2-trans,6-trans-Farnesal + NAD+ + H2O <=> Farnesoic acid + NADH + H+ (R08146, EC 1.2.1.3). Catalysed by aldehyde dehydrogenase (NAD+): QWW98_12640, QWW98_15055, QWW98_22920, QWW98_23035, QWW98_27640.
N-Carbamoyl-L-aspartate <=> (S)-Dihydroorotate. (S)-Dihydroorotate + H2O <=> N-Carbamoyl-L-aspartate (R01993, EC 3.5.2.3). Catalysed by dihydroorotase: QWW98_02770.
Orotate + 5-Phospho-alpha-D-ribose 1-diphosphate <=> Orotidine 5'-phosphate. Orotidine 5'-phosphate + Diphosphate <=> Orotate + 5-Phospho-alpha-D-ribose 1-diphosphate (R01870, EC 2.4.2.10). Catalysed by orotate phosphoribosyltransferase: pyrE (QWW98_10355).
Orotidine 5'-phosphate <=> UMP. Orotidine 5'-phosphate <=> UMP + CO2 (R00965, EC 4.1.1.23). Catalysed by orotidine-5'-phosphate decarboxylase: pyrF (QWW98_02790).
(2S)-2-Phospholactate <=> (2S)-Lactyl-2-diphospho-5'-guanosine. (2S)-2-Phospholactate + GTP <=> (2S)-Lactyl-2-diphospho-5'-guanosine + Diphosphate (R09397, EC 2.7.7.68). Catalysed by 2-phospho-L-lactate/phosphoenolpyruvate guanylyltransferase: cofC (QWW98_06015).
(2S)-Lactyl-2-diphospho-5'-guanosine + 7,8-Didemethyl-8-hydroxy-5-deazariboflavin <=> Coenzyme F420-0. 7,8-Didemethyl-8-hydroxy-5-deazariboflavin + (2S)-Lactyl-2-diphospho-5'-guanosine <=> Coenzyme F420-0 + GMP (R09398, EC 2.7.8.28). Catalysed by LPPG:FO 2-phospho-L-lactate transferase: cofD (QWW98_06995).
L-Threonine <=> 2-Oxobutanoate. L-Threonine <=> 2-Oxobutanoate + Ammonia (R00996, EC 4.3.1.19). Catalysed by threonine dehydratase: ilvA (QWW98_04955).
1-(2-Carboxyphenylamino)-1-deoxy-D-ribulose 5-phosphate <=> Indoleglycerol phosphate. 1-(2-Carboxyphenylamino)-1-deoxy-D-ribulose 5-phosphate <=> Indoleglycerol phosphate + CO2 + H2O (R03508, EC 4.1.1.48). Catalysed by indole-3-glycerol phosphate synthase: trpC (QWW98_04590).
Indoleglycerol phosphate <=> L-Tryptophan. L-Serine + Indoleglycerol phosphate <=> L-Tryptophan + D-Glyceraldehyde 3-phosphate + H2O (R02722, EC 4.2.1.20). Catalysed by tryptophan synthase alpha chain: trpA; tryptophan synthase beta chain: trpB.
(2R)-3-Sulfolactate <=> 3-Sulfopyruvate. (2R)-3-Sulfolactate + NAD+ <=> 3-Sulfopyruvate + NADH + H+ (R07136, EC 1.1.1.37). Catalysed by malate dehydrogenase: QWW98_02090.
L-Aspartate 4-semialdehyde <=> L-2,4-Diaminobutanoate. L-Glutamate + L-Aspartate 4-semialdehyde <=> 2-Oxoglutarate + L-2,4-Diaminobutanoate (R06977, EC 2.6.1.76). Catalysed by diaminobutyrate-2-oxoglutarate transaminase: ectB (QWW98_00845).
L-2,4-Diaminobutanoate <=> N(gamma)-Acetyldiaminobutyrate. L-2,4-Diaminobutanoate + Acetyl-CoA <=> N(gamma)-Acetyldiaminobutyrate + CoA (R06978, EC 2.3.1.178). Catalysed by L-2,4-diaminobutyric acid acetyltransferase: ectA (QWW98_00850).
4-Fumarylacetoacetate <=> Acetoacetate + Fumarate. Acetoacetate + Fumarate <=> 4-Fumarylacetoacetate + H2O (R01364, EC 3.7.1.2). Catalysed by fumarylacetoacetase: fahA (QWW98_14170).
O-Phospho-L-homoserine <=> L-Threonine. O-Phospho-L-homoserine + H2O <=> L-Threonine + Orthophosphate (R01466, EC 4.2.3.1). Catalysed by threonine synthase: thrC (QWW98_28065).
Uracil <=> (Z)-3-Ureidoacrylate peracid. Uracil + Reduced FMN + Oxygen <=> (Z)-3-Ureidoacrylate peracid + FMN (R09936, EC 1.14.99.46). Catalysed by pyrimidine oxygenase: rutA (QWW98_27505).
(Z)-3-Ureidoacrylate peracid <=> (Z)-3-Peroxyaminoacrylate. (Z)-3-Ureidoacrylate peracid + H2O <=> (Z)-3-Peroxyaminoacrylate + Carbamate (R09947, EC 3.5.1.110). Catalysed by ureidoacrylate peracid hydrolase: QWW98_05770.
L-Serine <=> Pyruvate. L-Serine <=> Pyruvate + Ammonia (R00220, EC 4.3.1.19). Catalysed by threonine dehydratase: ilvA.
8-Amino-7-(carboxyamino)nonanoate <=> Dethiobiotin. 8-Amino-7-(carboxyamino)nonanoate + ATP <=> Dethiobiotin + ADP + Orthophosphate (R12934, EC 6.3.3.3). Catalysed by dethiobiotin synthetase: bioD.
GDP-mannose <=> GDP-4-dehydro-6-deoxy-D-mannose. GDP-mannose <=> GDP-4-dehydro-6-deoxy-D-mannose + H2O (R00888, EC 4.2.1.47). Catalysed by GDPmannose 4,6-dehydratase: gmd (QWW98_25000).
N4-Acetylaminobutanal <=> 4-Acetamidobutanoate. N4-Acetylaminobutanal + NAD+ + H2O <=> 4-Acetamidobutanoate + NADH + H+ (R05050, EC 1.2.1.3). Catalysed by aldehyde dehydrogenase (NAD+): QWW98_12640, QWW98_15055, QWW98_22920, QWW98_23035, QWW98_27640.
(R)-2-Methylmalate <=> 2-Methylmaleate. (R)-2-Methylmalate <=> 2-Methylmaleate + H2O (R03896, EC 4.2.1.35). Catalysed by 3-isopropylmalate/(R)-2-methylmalate dehydratase large subunit: leuC; 3-isopropylmalate/(R)-2-methylmalate dehydratase small subunit: leuD.
2-Methylmaleate <=> D-erythro-3-Methylmalate. 2-Methylmaleate + H2O <=> D-erythro-3-Methylmalate (R03898, EC 4.2.1.35). Catalysed by 3-isopropylmalate/(R)-2-methylmalate dehydratase large subunit: leuC; 3-isopropylmalate/(R)-2-methylmalate dehydratase small subunit: leuD.
sn-Glycerol 3-phosphate <=> 1-Acyl-sn-glycerol 3-phosphate. sn-Glycerol 3-phosphate + Acyl-CoA <=> 1-Acyl-sn-glycerol 3-phosphate + CoA (R00851, EC 2.3.1.15). Catalysed by glycerol-3-phosphate O-acyltransferase: QWW98_23285.
1-Acyl-sn-glycerol 3-phosphate <=> Phosphatidate. Phosphatidate + CoA <=> 1-Acyl-sn-glycerol 3-phosphate + Acyl-CoA (R02241, EC 2.3.1.51). Catalysed by 1-acyl-sn-glycerol-3-phosphate acyltransferase: QWW98_05200.
1,2-Diacyl-sn-glycerol <=> Triacylglycerol. Triacylglycerol + CoA <=> 1,2-Diacyl-sn-glycerol + Acyl-CoA (R02251, EC 2.3.1.20). Catalysed by wax synthase / diacylglycerol O-acyltransferase: QWW98_00565, QWW98_00595, QWW98_02060, QWW98_02065, QWW98_02585, QWW98_04730, QWW98_06900, QWW98_13120, QWW98_23400, QWW98_27715; diacylglycerol O-acyltransferase / trehalose O-mycolyltransferase / mycolyltransferase Ag85: QWW98_18815, QWW98_23350.
2,5-Dioxopentanoate <=> 2-Oxoglutarate. 2,5-Dioxopentanoate + NADP+ + H2O <=> 2-Oxoglutarate + NADPH + H+ (R00264, EC 1.2.1.3). Catalysed by aldehyde dehydrogenase (NAD+): QWW98_12640, QWW98_15055, QWW98_22920, QWW98_23035, QWW98_27640.
(S)-1-Pyrroline-5-carboxylate <=> L-Proline. L-Proline + NAD+ <=> (S)-1-Pyrroline-5-carboxylate + NADH + H+ (R01248, EC 1.5.1.2). Catalysed by pyrroline-5-carboxylate reductase: proC.
4-Aminobutanoate <=> Succinate semialdehyde. 4-Aminobutanoate + 2-Oxoglutarate <=> Succinate semialdehyde + L-Glutamate (R01648, EC 2.6.1.19). Catalysed by 4-aminobutyrate aminotransferase / (S)-3-amino-2-methylpropionate transaminase / 5-aminovalerate transaminase: gabT.
Isocitrate <=> Citrate. Citrate <=> Isocitrate (R01324, EC 4.2.1.3). Catalysed by aconitate hydratase A / 2-methylisocitrate dehydratase: acnA.
alpha-D-Glucose 6-phosphate <=> D-Glucose 1-phosphate. D-Glucose 1-phosphate <=> alpha-D-Glucose 6-phosphate (R00959, EC 5.4.2.2). Catalysed by phosphoglucomutase: pgm.
L-Arogenate <=> L-Phenylalanine. L-Arogenate <=> L-Phenylalanine + H2O + CO2 (R00691, EC 4.2.1.51). Catalysed by prephenate dehydratase: pheA.
L-Glutamate 5-semialdehyde <=> L-Glutamate. L-Glutamate 5-semialdehyde + NADP+ + H2O <=> L-Glutamate + NADPH + H+ (R13148, EC 1.2.1.88). Catalysed by 1-pyrroline-5-carboxylate dehydrogenase: pruA (QWW98_26260).
Nitrite <=> Ammonia. Ammonia + 3 NADP+ + 2 H2O <=> Nitrite + 3 NADPH + 3 H+ (R00789, EC 1.7.1.4). Catalysed by nitrite reductase [NAD(P)H] large subunit: nirB.
Hexadecanoic acid <=> Palmitoyl-CoA. ATP + Hexadecanoic acid + CoA <=> AMP + Palmitoyl-CoA + Diphosphate (R01280, EC 6.2.1.3). Catalysed by long-chain-fatty-acid---CoA ligase: QWW98_21895, QWW98_22870.
Ubiquinone + NADH + H+ => Ubiquinol + NAD+. Ubiquinone + NADH + H+ + 4 H+ <=> Ubiquinol + NAD+ + 4 H+ (R11945, EC 7.1.1.2). Catalysed by NADH-quinone oxidoreductase subunit D: nuoD (QWW98_04225); NADH-quinone oxidoreductase subunit E: nuoE (QWW98_04220); NADH-quinone oxidoreductase subunit F: nuoF (QWW98_04215); NADH-quinone oxidoreductase subunit H: nuoH (QWW98_04205); NADH-quinone oxidoreductase subunit K: nuoK (QWW98_04190); NADH-quinone oxidoreductase subunit L: nuoL (QWW98_04185); NADH-quinone oxidoreductase subunit N: nuoN (QWW98_04175).
D-Ribose 5-phosphate + D-Glyceraldehyde 3-phosphate + L-Glutamine <=> Pyridoxal phosphate. D-Ribose 5-phosphate + D-Glyceraldehyde 3-phosphate + L-Glutamine <=> Pyridoxal phosphate + L-Glutamate + 3 H2O + Orthophosphate (R10089, EC 4.3.3.6). Catalysed by pyridoxal 5'-phosphate synthase pdxS subunit: pdxS (QWW98_02215); pyridoxal 5'-phosphate synthase pdxT subunit: pdxT (QWW98_02225).
2-Oxoadipate <=> Glutaryl-CoA. 2-Oxoadipate + CoA + NAD+ <=> Glutaryl-CoA + CO2 + NADH + H+ (R01933, EC 1.2.1.-). Catalysed by dihydrolipoyl dehydrogenase: lpdA.
3-Oxostearoyl-[acp] <=> (3R)-3-Hydroxyoctadecanoyl-[acyl-carrier protein]. 3-Oxostearoyl-[acp] + NADPH + H+ <=> (3R)-3-Hydroxyoctadecanoyl-[acyl-carrier protein] + NADP+ (R07763, EC 1.1.1.100). Catalysed by 3-oxoacyl-[acyl-carrier protein] reductase: QWW98_11455, QWW98_14475.
CoA <=> Acyl-carrier protein. CoA + Apo-[acyl-carrier protein] <=> Adenosine 3',5'-bisphosphate + Acyl-carrier protein (R01625, EC 2.7.8.7). Catalysed by enterobactin synthetase component D / holo-[acyl-carrier protein] synthase: QWW98_01430.
Hexadecanoyl-[acp] <=> Hexadecenoyl-[acyl-carrier protein]. Hexadecanoyl-[acp] + 2 Reduced ferredoxin + Oxygen + 2 H+ <=> Hexadecenoyl-[acyl-carrier protein] + 2 Oxidized ferredoxin + 2 H2O (R08161, EC 1.14.19.2). Catalysed by acyl-[acyl-carrier protein] desaturase: QWW98_24250.
(S)-3-Hydroxybutanoyl-CoA <=> (R)-3-Hydroxybutanoyl-CoA (R03276, EC 5.1.2.3). Catalysed by 3-hydroxyacyl-CoA dehydrogenase / enoyl-CoA hydratase / 3-hydroxybutyryl-CoA epimerase: QWW98_19600.
3-Oxopropanoate <=> beta-Alanine. beta-Alanine + 2-Oxoglutarate <=> 3-Oxopropanoate + L-Glutamate (R00908, EC 2.6.1.19). Catalysed by 4-aminobutyrate aminotransferase / (S)-3-amino-2-methylpropionate transaminase / 5-aminovalerate transaminase: gabT.
Propanoyl-CoA <=> Propanoyl phosphate. Propanoyl-CoA + Orthophosphate <=> Propanoyl phosphate + CoA (R00921, EC 2.3.1.8). Catalysed by phosphate acetyltransferase: pta.
Propanoyl-CoA <=> 2-Methylacetoacetyl-CoA. Propanoyl-CoA + Acetyl-CoA <=> CoA + 2-Methylacetoacetyl-CoA (R00927, EC 2.3.1.16). Catalysed by acetyl-CoA acyltransferase: QWW98_27875.
L-Glutamate <=> L-Glutamine. L-Glutamine + H2O <=> L-Glutamate + Ammonia (R00256, EC 3.5.1.2, 6.3.5.5). Catalysed by carbamoyl-phosphate synthase large subunit: carB; carbamoyl-phosphate synthase small subunit: carA; phosphoribosylformylglycinamidine synthase subunit PurQ / glutaminase: purQ.
2-Oxoglutarate <=> L-Glutamate. 2 L-Glutamate + NADP+ <=> L-Glutamine + 2-Oxoglutarate + NADPH + H+ (R00114, EC 1.4.1.13). Catalysed by glutamate synthase (NADPH) large chain: gltB.
L-Glutamate <=> (S)-1-Pyrroline-5-carboxylate. (S)-1-Pyrroline-5-carboxylate + NAD+ + 2 H2O <=> L-Glutamate + NADH + H+ (R00707, EC 1.2.1.88). Catalysed by 1-pyrroline-5-carboxylate dehydrogenase: pruA.
L-erythro-4-Hydroxyglutamate <=> L-1-Pyrroline-3-hydroxy-5-carboxylate. L-1-Pyrroline-3-hydroxy-5-carboxylate + NAD+ + 2 H2O <=> L-erythro-4-Hydroxyglutamate + NADH + H+ (R04444, EC 1.2.1.88). Catalysed by 1-pyrroline-5-carboxylate dehydrogenase: pruA.
L-erythro-4-Hydroxyglutamate <=> L-1-Pyrroline-3-hydroxy-5-carboxylate. L-1-Pyrroline-3-hydroxy-5-carboxylate + NADP+ + 2 H2O <=> L-erythro-4-Hydroxyglutamate + NADPH + H+ (R04445, EC 1.2.1.88). Catalysed by 1-pyrroline-5-carboxylate dehydrogenase: pruA.
L-erythro-4-Hydroxyglutamate <=> L-4-Hydroxyglutamate semialdehyde. L-erythro-4-Hydroxyglutamate + NADH + H+ <=> L-4-Hydroxyglutamate semialdehyde + NAD+ + H2O (R05051, EC 1.2.1.88). Catalysed by 1-pyrroline-5-carboxylate dehydrogenase: pruA.
Pyridoxine <=> Pyridoxine phosphate. ATP + Pyridoxine <=> ADP + Pyridoxine phosphate (R01909, EC 2.7.1.35). Catalysed by pyridoxine kinase: thiD (QWW98_13070).
Acetate <=> Acetyl adenylate. ATP + Acetate <=> Diphosphate + Acetyl adenylate (R00316, EC 6.2.1.1). Catalysed by acetyl-CoA synthetase: QWW98_01310.
Acetyl adenylate <=> Acetyl-CoA. Acetyl adenylate + CoA <=> AMP + Acetyl-CoA (R00236, EC 6.2.1.1). Catalysed by acetyl-CoA synthetase: QWW98_01310.
Acetaldehyde <=> Acetate. Acetaldehyde + NAD+ + H2O <=> Acetate + NADH + H+ (R00710, EC 1.2.1.3). Catalysed by aldehyde dehydrogenase (NAD+): QWW98_12640, QWW98_15055, QWW98_22920, QWW98_23035, QWW98_27640.
Acetaldehyde <=> Acetate. Acetaldehyde + NADP+ + H2O <=> Acetate + NADPH + H+ (R00711, EC 1.2.1.-). Catalysed by aldehyde dehydrogenase: QWW98_08195.
Pyruvate <=> L-Cysteine. L-Cysteine + H2O <=> Hydrogen sulfide + Pyruvate + Ammonia (R00782, EC 4.4.1.13). Catalysed by cysteine-S-conjugate beta-lyase: QWW98_22405.
L-Cystine <=> Thiocysteine. L-Cystine + H2O <=> Pyruvate + Ammonia + Thiocysteine (R02408, EC 4.4.1.13). Catalysed by cysteine-S-conjugate beta-lyase: QWW98_22405.
Pyruvate <=> Mercaptopyruvate. Mercaptopyruvate + Thioredoxin <=> Hydrogen sulfide + Pyruvate + Thioredoxin disulfide (R03105, EC 2.8.1.2). Catalysed by thiosulfate/3-mercaptopyruvate sulfurtransferase: QWW98_22755.
Phosphoenolpyruvate <=> Enolpyruvoyl-2-diphospho-5'-guanosine. Phosphoenolpyruvate + GTP <=> Enolpyruvoyl-2-diphospho-5'-guanosine + Diphosphate (R12646, EC 2.7.7.105). Catalysed by 2-phospho-L-lactate/phosphoenolpyruvate guanylyltransferase: cofC.
Enolpyruvoyl-2-diphospho-5'-guanosine <=> Dehydro coenzyme F420-0. Enolpyruvoyl-2-diphospho-5'-guanosine + 7,8-Didemethyl-8-hydroxy-5-deazariboflavin <=> GMP + Dehydro coenzyme F420-0 (R12648, EC 2.7.8.28). Catalysed by LPPG:FO 2-phospho-L-lactate transferase: cofD.
2-Oxoglutarate <=> Succinyl-CoA. 2-Oxoglutarate + CoA + NAD+ <=> Succinyl-CoA + CO2 + NADH + H+ (R08549, EC 1.2.1.105). Catalysed by dihydrolipoyl dehydrogenase: lpdA.
D-Glutamate <=> D-Glutamine. D-Glutamine + H2O <=> D-Glutamate + Ammonia (R01579, EC 3.5.1.2). Catalysed by phosphoribosylformylglycinamidine synthase subunit PurQ / glutaminase: purQ.
2-Methylpropanoyl-CoA <=> 2-Methylprop-2-enoyl-CoA. 2-Methylpropanoyl-CoA + Acceptor <=> 2-Methylprop-2-enoyl-CoA + Reduced acceptor (R02661, EC 1.3.8.7). Catalysed by acyl-CoA dehydrogenase: QWW98_14140.
2-Methylprop-2-enoyl-CoA <=> (S)-3-Hydroxyisobutyryl-CoA. 2-Methylprop-2-enoyl-CoA + H2O <=> (S)-3-Hydroxyisobutyryl-CoA (R04224, EC 4.2.1.17). Catalysed by enoyl-CoA hydratase: QWW98_06285, QWW98_27970; 3-hydroxyacyl-CoA dehydrogenase / enoyl-CoA hydratase / 3-hydroxybutyryl-CoA epimerase: QWW98_19600.
(S)-3-Hydroxyisobutyrate <=> (S)-Methylmalonate semialdehyde. (S)-3-Hydroxyisobutyrate + NAD+ <=> (S)-Methylmalonate semialdehyde + NADH + H+ (R05066, EC 1.1.1.31). Catalysed by 3-hydroxyisobutyrate dehydrogenase: mmsB (QWW98_27965).
(S)-Methylmalonate semialdehyde <=> Methylmalonate. (S)-Methylmalonate semialdehyde + NAD+ + H2O <=> Methylmalonate + NADH + H+ (R03869, EC 1.2.1.3). Catalysed by aldehyde dehydrogenase (NAD+): QWW98_12640, QWW98_15055, QWW98_22920, QWW98_23035, QWW98_27640.
(S)-Methylmalonate semialdehyde <=> L-3-Aminoisobutanoate. L-3-Aminoisobutanoate + 2-Oxoglutarate <=> (S)-Methylmalonate semialdehyde + L-Glutamate (R04188, EC 2.6.1.22). Catalysed by 4-aminobutyrate aminotransferase / (S)-3-amino-2-methylpropionate transaminase / 5-aminovalerate transaminase: gabT.
L-Phenylalanine <=> 2-Phenylacetamide. L-Phenylalanine + Oxygen <=> 2-Phenylacetamide + CO2 (R00698, EC 1.11.1.21). Catalysed by catalase-peroxidase: katG (QWW98_17255).
Mandelonitrile <=> Prunasin. Prunasin + H2O <=> Mandelonitrile + D-Glucose (R02558, EC 3.2.1.21). Catalysed by beta-glucosidase: QWW98_19175.
Prunasin <=> Amygdalin. Prunasin + D-Glucose <=> Amygdalin + H2O (R02985, EC 3.2.1.21). Catalysed by beta-glucosidase: QWW98_19175.
Quercetin <=> Isoquercitrin. Isoquercitrin + H2O <=> Quercetin + beta-D-Glucose (R13065, EC 3.2.1.21). Catalysed by beta-glucosidase: QWW98_19175.
4-Coumaryl alcohol <=> p-Hydroxyphenyl lignin (R04007, EC 1.11.1.21). Catalysed by catalase-peroxidase: katG.
Coniferyl alcohol <=> Guaiacyl lignin (R02596, EC 1.11.1.21). Catalysed by catalase-peroxidase: katG.
Sinapyl alcohol <=> Syringyl lignin (R03919, EC 1.11.1.21). Catalysed by catalase-peroxidase: katG.
Itaconate <=> Itaconyl-CoA. ATP + Itaconate + CoA <=> ADP + Orthophosphate + Itaconyl-CoA (R02404, EC 6.2.1.5). Catalysed by succinyl-CoA synthetase alpha subunit: sucD; succinyl-CoA synthetase beta subunit: sucC.
2-Deoxy-5-keto-D-gluconic acid 6-phosphate <=> 2-Deoxy-5-keto-D-gluconic acid. 2-Deoxy-5-keto-D-gluconic acid + ATP <=> 2-Deoxy-5-keto-D-gluconic acid 6-phosphate + ADP (R05661, EC 2.7.1.92). Catalysed by 5-dehydro-2-deoxygluconokinase: iolC (QWW98_21775).
GTP <=> Guanosine 3'-diphosphate 5'-triphosphate. ATP + GTP <=> AMP + Guanosine 3'-diphosphate 5'-triphosphate (R00429, EC 2.7.6.5). Catalysed by GTP diphosphokinase / guanosine-3',5'-bis(diphosphate) 3'-diphosphatase: QWW98_02275.
Guanosine 3',5'-bis(diphosphate) <=> GDP. Guanosine 3',5'-bis(diphosphate) + H2O <=> GDP + Diphosphate (R00336, EC 3.1.7.2). Catalysed by GTP diphosphokinase / guanosine-3',5'-bis(diphosphate) 3'-diphosphatase: QWW98_02275.
GTP <=> 3',5'-Cyclic GMP. GTP <=> 3',5'-Cyclic GMP + Diphosphate (R00434, EC 4.6.1.1). Catalysed by adenylate cyclase: QWW98_09870, QWW98_12745.
Guanine <=> GMP. GMP + Diphosphate <=> Guanine + 5-Phospho-alpha-D-ribose 1-diphosphate (R01229, EC 2.4.2.8). Catalysed by hypoxanthine phosphoribosyltransferase: hpt (QWW98_20800).
Xanthine <=> Xanthosine 5'-phosphate. Xanthosine 5'-phosphate + Diphosphate <=> Xanthine + 5-Phospho-alpha-D-ribose 1-diphosphate (R02142, EC 2.4.2.8). Catalysed by hypoxanthine phosphoribosyltransferase: hpt.
dGTP <=> dGMP. dGTP + H2O <=> dGMP + Diphosphate (R01855, EC 3.6.1.-). Catalysed by XTP/dITP diphosphohydrolase: rdgB (QWW98_00170).
Tetrahydrofolate <=> 10-Formyltetrahydrofolate. 10-Formyltetrahydrofolate + H2O <=> Formate + Tetrahydrofolate (R00944, EC 3.5.1.10). Catalysed by formyltetrahydrofolate deformylase: purU (QWW98_09325).
Tetrahydrofolate <=> 10-Formyltetrahydrofolate. L-Methionyl-tRNA + 10-Formyltetrahydrofolate <=> Tetrahydrofolate + N-Formylmethionyl-tRNA (R03940, EC 2.1.2.9). Catalysed by methionyl-tRNA formyltransferase: fmt (QWW98_02840).
Tetrahydrofolate <=> 5,10-Methenyltetrahydrofolate. 5'-Phosphoribosylglycinamide + 5,10-Methenyltetrahydrofolate + H2O <=> 5'-Phosphoribosyl-N-formylglycinamide + Tetrahydrofolate (R04326, EC 2.1.2.2). Catalysed by phosphoribosylglycinamide formyltransferase 1: purN.
Thiosulfate <=> Sulfite. Thiosulfate + Cyanide ion <=> Sulfite + Thiocyanate (R01931, EC 2.8.1.1). Catalysed by thiosulfate/3-mercaptopyruvate sulfurtransferase: QWW98_22755.
Adenosine <=> Adenine. Adenosine + Orthophosphate <=> Adenine + alpha-D-Ribose 1-phosphate (R01561, EC 2.4.2.1). Catalysed by purine-nucleoside/S-methyl-5'-thioadenosine phosphorylase / adenosine deaminase: pgeF.
ATP <=> 3',5'-Cyclic AMP. ATP <=> 3',5'-Cyclic AMP + Diphosphate (R00089, EC 4.6.1.1). Catalysed by adenylate cyclase: QWW98_09870, QWW98_12745.
dADP <=> dAMP. ATP + dAMP <=> ADP + dADP (R01547, EC 2.7.4.3). Catalysed by adenylate kinase: QWW98_07905.
Dimethyl sulfone <=> Methanesulfonic acid. Dimethyl sulfone + 2 Reduced FMN + 2 Oxygen <=> Methanesulfonic acid + Formaldehyde + 2 FMN + 2 H2O (R10203, EC 1.14.14.35). Catalysed by dimethylsulfone monooxygenase: sfnG (QWW98_16485).
Cob(I)yrinate a,c diamide <=> Adenosyl cobyrinate a,c diamide. Cob(I)yrinate a,c diamide + ATP <=> Adenosyl cobyrinate a,c diamide + Triphosphate (R05220, EC 2.5.1.17). Catalysed by cob(I)alamin adenosyltransferase: cobO.
IMP <=> Hypoxanthine. IMP + Diphosphate <=> Hypoxanthine + 5-Phospho-alpha-D-ribose 1-diphosphate (R01132, EC 2.4.2.8). Catalysed by hypoxanthine phosphoribosyltransferase: hpt.
Dimethylallyl diphosphate <=> tRNA containing 6-isopentenyladenosine. Dimethylallyl diphosphate + tRNA adenine <=> Diphosphate + tRNA containing 6-isopentenyladenosine (R01122, EC 2.5.1.75). Catalysed by tRNA dimethylallyltransferase: miaA (QWW98_01725).
3-Methyl-2-oxobutanoic acid <=> [Dihydrolipoyllysine-residue (2-methylpropanoyl)transferase] S-(2-methylpropanoyl)dihydrolipoyllysine. 3-Methyl-2-oxobutanoic acid + Enzyme N6-(lipoyl)lysine <=> [Dihydrolipoyllysine-residue (2-methylpropanoyl)transferase] S-(2-methylpropanoyl)dihydrolipoyllysine + CO2 (R01701, EC 1.2.4.4). Catalysed by 2-oxoisovalerate dehydrogenase E1 component subunit alpha: pdhA.
2-Oxobutanoate <=> 2-(alpha-Hydroxypropyl)thiamine diphosphate. 2-Oxobutanoate + Thiamin diphosphate <=> 2-(alpha-Hydroxypropyl)thiamine diphosphate + CO2 (R10996, EC 1.2.4.4). Catalysed by 2-oxoisovalerate dehydrogenase E1 component subunit alpha: pdhA.
2-(alpha-Hydroxypropyl)thiamine diphosphate <=> Enzyme N6-(S-propyldihydrolipoyl)lysine. 2-(alpha-Hydroxypropyl)thiamine diphosphate + Enzyme N6-(lipoyl)lysine <=> Enzyme N6-(S-propyldihydrolipoyl)lysine + Thiamin diphosphate (R10997, EC 1.2.4.4). Catalysed by 2-oxoisovalerate dehydrogenase E1 component subunit alpha: pdhA.
(S)-3-Methyl-2-oxopentanoic acid <=> [Dihydrolipoyllysine-residue (2-methylpropanoyl)transferase] S-(2-methylbutanoyl)dihydrolipoyllysine. (S)-3-Methyl-2-oxopentanoic acid + Enzyme N6-(lipoyl)lysine <=> [Dihydrolipoyllysine-residue (2-methylpropanoyl)transferase] S-(2-methylbutanoyl)dihydrolipoyllysine + CO2 (R04225, EC 1.2.4.4). Catalysed by 2-oxoisovalerate dehydrogenase E1 component subunit alpha: pdhA.
D-Fructose 1-phosphate <=> Glycerone phosphate. D-Fructose 1-phosphate <=> Glycerone phosphate + D-Glyceraldehyde (R02568, EC 4.1.2.13). Catalysed by fructose-bisphosphate aldolase, class II: fbaA.
D-Fructose <=> D-Fructose 1-phosphate. Protein N(pi)-phospho-L-histidine + D-Fructose <=> Protein histidine + D-Fructose 1-phosphate (R03232, EC 2.7.1.202). Catalysed by fructose PTS system EIIBC or EIIC component: QWW98_01750.
CDP <=> CMP. ATP + CMP <=> ADP + CDP (R00512, EC 2.7.4.25). Catalysed by CMP/dCMP kinase: cmk (QWW98_03875).
dCTP <=> dUTP. dCTP + H2O <=> dUTP + Ammonia (R02325, EC 3.5.4.13). Catalysed by dCTP deaminase: dcd (QWW98_11600).
L-Serine <=> 5,10-Methylenetetrahydromethanopterin. L-Serine + 5,6,7,8-Tetrahydromethanopterin <=> 5,10-Methylenetetrahydromethanopterin + Glycine + H2O (R09099, EC 2.1.2.1). Catalysed by glycine hydroxymethyltransferase: glyA.
Uroporphyrinogen I <=> Coproporphyrinogen I. Uroporphyrinogen I <=> Coproporphyrinogen I + 4 CO2 (R04972, EC 4.1.1.37). Catalysed by uroporphyrinogen decarboxylase: hemE.
Hydroxyproline <=> L-1-Pyrroline-3-hydroxy-5-carboxylate. Hydroxyproline + NAD+ <=> L-1-Pyrroline-3-hydroxy-5-carboxylate + NADH + H+ (R03291, EC 1.5.1.2). Catalysed by pyrroline-5-carboxylate reductase: proC.
Hydroxyproline <=> L-1-Pyrroline-3-hydroxy-5-carboxylate. Hydroxyproline + NADP+ <=> L-1-Pyrroline-3-hydroxy-5-carboxylate + NADPH + H+ (R03293, EC 1.5.1.2). Catalysed by pyrroline-5-carboxylate reductase: proC.
alpha-D-Ribose 1-phosphate <=> D-Ribose 5-phosphate (R01057, EC 5.4.2.2). Catalysed by phosphoglucomutase: pgm.
UMP <=> Uracil. UMP + Diphosphate <=> Uracil + 5-Phospho-alpha-D-ribose 1-diphosphate (R00966, EC 2.4.2.9). Catalysed by uracil phosphoribosyltransferase: upp (QWW98_07325); pyrimidine operon attenuation protein / uracil phosphoribosyltransferase: pyrR (QWW98_02760).
